Cofactor and Prosthetic Group Biosynthesis in an organism or community that the file does not name
Subsystem of B_coprocola (behzadk/ParaGEM), a genome-scale metabolic model of an organism or community that the file does not name. It holds 112 reactions and 85 genes.
The model file names no subsystems; reactions are grouped by the subsystem or pathway that their identifiers have in BiGG, VMH, KEGG or MetaCyc, so a group may be only a fragment of its pathway.

reaction | equation | compartment | EC | gene rule | PMID
4-amino-4-deoxychorismate synthase | Chorismate + L-Glutamine → 4-amino-4-deoxychorismate + L-Glutamate | cytosol | 2.6.1.85 | EDU98995_1 and EDV00199_1 | -
4-aminobenzoate synthase | 4-amino-4-deoxychorismate → 4-Aminobenzoate + H+ + Pyruvate | cytosol | 4.1.3.38 | EDV01926_1 | -
Dihydropteroate synthase | 4-Aminobenzoate + 6-hydroxymethyl-dihydropterin pyrophosphate → Dihydropteroate + Diphosphate | cytosol | 2.5.1.15 | EDU99227_1 | -
Dihydrofolate synthase | ATP + Dihydropteroate + L-Glutamate → ADP + 7,8-Dihydrofolate + H+ + Phosphate | cytosol | 6.3.2.17 | EDU99530_1 | -
Dihydrofolate reductase | 7,8-Dihydrofolate + H+ + NADPH ⇌ NADP+ + 5,6,7,8-Tetrahydrofolate | cytosol | 1.5.1.3 | EDU99696_1 | -
1-deoxy-D-xylulose 5-phosphate synthase | Glyceraldehyde 3-phosphate + H+ + Pyruvate → CO2 + 1-deoxy-D-xylulose 5-phosphate | cytosol | 2.2.1.7 | EDV01869_1 | -
1-deoxy-D-xylulose reductoisomerase | 1-deoxy-D-xylulose 5-phosphate + H+ + NADPH → 2-C-methyl-D-erythritol 4-phosphate + NADP+ | cytosol | 1.1.1.267 | EDU99264_1 | -
2-C-methyl-D-erythritol 4-phosphate cytidylyltransferase | 2-C-methyl-D-erythritol 4-phosphate + CTP + H+ → 4-(cytidine 5'-diphospho)-2-C-methyl-D-erythritol + Diphosphate | cytosol | 2.7.7.60 | EDU98656_1 or EDU99220_1 | -
4-(cytidine 5'-diphospho)-2-C-methyl-D-erythritol kinase | 4-(cytidine 5'-diphospho)-2-C-methyl-D-erythritol + ATP → 2-phospho-4-(cytidine 5'-diphospho)-2-C-methyl-D-erythritol + ADP + H+ | cytosol | 2.7.1.148 | EDV00674_1 | -
2-C-methyl-D-erythritol 2,4-cyclodiphosphate synthase | 2-phospho-4-(cytidine 5'-diphospho)-2-C-methyl-D-erythritol → 2-C-methyl-D-erythritol 2,4-cyclodiphosphate + CMP | cytosol | 4.6.1.12 | EDV00721_1 | -
Pyridoxine 5'-phosphate synthase | 1-deoxy-D-xylulose 5-phosphate + NAD+ + O-Phospho-4-hydroxy-L-threonine → CO2 + H+ + 2 H2O + NADH + Pyridoxine 5'-phosphate + Phosphate | cytosol | - | EDU98659_1 or (EDU98659_1 and EDU99225_1) | -
Pyridoxine 5-phosphate phosphatase | H2O + Pyridoxine 5'-phosphate → Phosphate + Pyridoxine | cytosol | 3.1.3.74 | EDV00835_1 | -
Thiazole phosphate synthesis | ATP + L-Cysteine + 1-deoxy-D-xylulose 5-phosphate + L-Tyrosine → 4-Methyl-5-(2-phosphoethyl)-thiazole + L-Alanine + AMP + CO2 + H+ + H2O + Diphosphate + 4-Hydroxy-benzyl alcohol | cytosol | - | EDV00945_1 | -
Thiamine-phosphate diphosphorylase | 2-Methyl-4-amino-5-hydroxymethylpyrimidine diphosphate + 4-Methyl-5-(2-phosphoethyl)-thiazole + H+ → Diphosphate + Thiamin monophosphate | cytosol | 2.5.1.3 | EDU98716_1 or EDV02393_1 | -
Thiamine-phosphate kinase | ATP + Thiamin monophosphate → ADP + Thiamine diphosphate | cytosol | 2.7.4.16 | EDV02407_1 | -
2-oxoglutarate decarboxylase | 2-Oxoglutarate + H+ + Thiamine diphosphate → CO2 + Succinate semialdehyde-thiamin diphosphate anion | cytosol | 4.1.1.71 | EDV02522_1 | -
2-succinyl-6-hydroxy-2,4-cyclohexadiene 1-carboxylate synthase | Isochorismate + Succinate semialdehyde-thiamin diphosphate anion → 2-Succinyl-6-hydroxy-2,4-cyclohexadiene-1-carboxylate + Pyruvate + Thiamine diphosphate | cytosol | - | EDV02522_1 | -
O-succinylbenzoate-CoA synthase | 2-Succinyl-6-hydroxy-2,4-cyclohexadiene-1-carboxylate → H2O + O-Succinylbenzoate | cytosol | 4.2.1.113 | EDV02520_1 | -
O-succinylbenzoate-CoA ligase | ATP + CoA + O-Succinylbenzoate → AMP + Diphosphate + O-Succinylbenzoyl-CoA | cytosol | 6.2.1.26 | EDV02519_1 | -
1,4-dihydroxy-2-napthoyl-CoA synthase | H+ + O-Succinylbenzoyl-CoA → 1,4-dihydroxy-2-napthoyl-CoA + H2O | cytosol | - | EDV02521_1 | -
1,4-dihydroxy-2-napthoyl-CoA thioesterase | 1,4-dihydroxy-2-napthoyl-CoA + H2O → CoA + 1,4-Dihydroxy-2-naphthoate + H+ | cytosol | - | - | -
1,4-dihydroxy-2-naphthoate octaprenyltransferase | 1,4-Dihydroxy-2-naphthoate + All-trans-Octaprenyl diphosphate → 2-Demethylmenaquinone 8 + CO2 + H+ + Diphosphate | cytosol | - | EDV00719_1 | -
1,4-dihydroxy-2-naphthoate octaprenyltransferase | 1,4-Dihydroxy-2-naphthoate + H+ + All-trans-Octaprenyl diphosphate → 2-Demethylmenaquinol 8 + CO2 + Diphosphate | cytosol | 2.5.1.74 | EDV00719_1 | -
S-adenosylmethione:2-demthylmenaquinole methyltransferase (menaquinone 8) | 2-Demethylmenaquinol 8 + S-Adenosyl-L-methionine → S-Adenosyl-L-homocysteine + H+ + Menaquinol 8 | cytosol | 2.1.1.163 | EDV00419_1 | -
Naphthoate synthase | O-Succinylbenzoyl-CoA → CoA + 1,4-Dihydroxy-2-naphthoate | cytosol | 4.1.3.36 | EDV02521_1 | -
Alanine transaminase | L-Alanine + Pyridoxal 5'-phosphate → Pyridoxamine 5'-phosphate + Pyruvate | cytosol | - | EDV00912_1 | -
Hypothetical enyme | H2O + Pyridoxamine 5'-phosphate → Phosphate + Pyridoxamine | cytosol | 3.1.3.74 | - | -
Pyridoxamine 5'-phosphate oxidase | H2O + O2 + Pyridoxamine 5'-phosphate → Hydrogen peroxide + Ammonium + Pyridoxal 5'-phosphate | cytosol | 1.4.3.5 | EDU99507_1 | -
D-alanine transaminase | D-Alanine + Pyridoxal 5'-phosphate → Pyridoxamine 5'-phosphate + Pyruvate | cytosol | - | EDV00912_1 | -
Pyridoxal 5-phosphate phosphatase | H2O + Pyridoxal 5'-phosphate → Phosphate + Pyridoxal | cytosol | 3.1.3.74 | EDU98963_1 or EDV00835_1 | -
Pyridoxal kinase | ATP + Pyridoxal → ADP + H+ + Pyridoxal 5'-phosphate | cytosol | 2.7.1.35 | - | -
Glutamyl-tRNA synthetase | ATP + L-Glutamate + TRNA (Glu) → AMP + L-Glutamyl-tRNA(Glu) + Diphosphate | cytosol | 6.1.1.24 | EDV01598_1 | -
Glutamyl-tRNA reductase | L-Glutamyl-tRNA(Glu) + H+ + NADPH → L-Glutamate 1-semialdehyde + NADP+ + TRNA (Glu) | cytosol | 1.2.1.70 | - | -
Glutamate-1-semialdehyde aminotransferase | L-Glutamate 1-semialdehyde ⇌ 5-Amino-4-oxopentanoate | cytosol | 5.4.3.8 | - | -
Porphobilinogen synthase | 2 5-Amino-4-oxopentanoate → H+ + 2 H2O + Porphobilinogen | cytosol | 4.2.1.24 | - | -
Hydroxymethylbilane synthase | H2O + 4 Porphobilinogen → Hydroxymethylbilane + 4 Ammonium | cytosol | 4.3.1.8 | - | -
Uroporphyrinogen-III synthase | Hydroxymethylbilane → H2O + Uroporphyrinogen III | cytosol | 4.2.1.75 | - | -
Uroporphyrinogen methyltransferase | 2 S-Adenosyl-L-methionine + Uroporphyrinogen III → 2 S-Adenosyl-L-homocysteine + Dihydrosirohydrochlorin + H+ | cytosol | 2.1.1.107 | EDU99374_1 | -
Sirohydrochlorin dehydrogenase (NAD) | Dihydrosirohydrochlorin + NAD+ → H+ + NADH + Sirohydrochlorin | cytosol | 1.3.1.76 | EDU99374_1 | -
Sirohydrochlorin ferrochelatase | Fe2+ + Sirohydrochlorin → 3 H+ + Siroheme | cytosol | 4.99.1.4 | EDU99374_1 | -
Uroporphyrinogen decarboxylase (uroporphyrinogen III) | 4 H+ + Uroporphyrinogen III → 4 CO2 + Coproporphyrinogen III | cytosol | 4.1.1.37 | - | -
O-Phospho-4-hydroxy-L-threonine:2-oxoglutarate aminotransferase | L-Glutamate + 2-Oxo-3-hydroxy-4-phosphobutanoate ⇌ 2-Oxoglutarate + O-Phospho-4-hydroxy-L-threonine | cytosol | 2.6.1.52 | - | -
4-Hydroxy-L-threonine synthase | H2O + O-Phospho-4-hydroxy-L-threonine → 4-Hydroxy-L-threonine + Phosphate | cytosol | 4.2.3.1 | EDV02373_1 | -
4-Hydroxy-L-threonine kinase | 4-Hydroxy-L-threonine + ATP → ADP + H+ + O-Phospho-4-hydroxy-L-threonine | cytosol | 2.7.1 | - | -
4-amino-2-methyl-5-phosphomethylpyrimidine synthetase | 5-amino-1-(5-phospho-D-ribosyl)imidazole + H2O → 4-Amino-2-methyl-5-phosphomethylpyrimidine + 2 Formate + 4 H+ | cytosol | - | EDV02391_1 | -
Phosphomethylpyrimidine kinase | 4-Amino-2-methyl-5-phosphomethylpyrimidine + ATP → 2-Methyl-4-amino-5-hydroxymethylpyrimidine diphosphate + ADP | cytosol | 2.7.4.7 | EDU98716_1 or EDV01507_1 | -
2-Methyl-4-amino-5-hydroxymethylpyrimidine diphosphatase | 2-Methyl-4-amino-5-hydroxymethylpyrimidine diphosphate + H2O → 4-Amino-2-methyl-5-phosphomethylpyrimidine + H+ + Phosphate | cytosol | - | EDU98963_1 or EDV00835_1 | -
4-amino-2-methyl-5-phosphomethylpyrimidine synthetase | 5-amino-1-(5-phospho-D-ribosyl)imidazole + H2O + NAD+ → 4-Amino-2-methyl-5-phosphomethylpyrimidine + 2 Formate + 3 H+ + NADH | cytosol | - | EDV02391_1 | -
Aspartate 1-decarboxylase | L-Aspartate + H+ → Beta-Alanine + CO2 | cytosol | 4.1.1.15 | EDV02156_1 | -
Pantothenate synthase | Beta-Alanine + ATP + (R)-Pantoate → AMP + H+ + (R)-Pantothenate + Diphosphate | cytosol | 6.3.2.1 | EDV02155_1 | -
Pantothenate kinase | ATP + (R)-Pantothenate → D-4'-Phosphopantothenate + ADP + H+ | cytosol | 2.7.1.33 | EDU98707_1 or EDU99625_1 | -
Phosphopantothenate-cysteine ligase | D-4'-Phosphopantothenate + CTP + L-Cysteine → N-((R)-4-Phosphopantothenoyl)-L-cysteine + CMP + H+ + Diphosphate | cytosol | 6.3.2.5 | EDV02143_1 | -
Phosphopantothenoylcysteine decarboxylase | N-((R)-4-Phosphopantothenoyl)-L-cysteine + H+ → CO2 + Pantetheine 4'-phosphate | cytosol | 4.1.1.36 | EDV02143_1 | -
Pantetheine-phosphate adenylyltransferase | ATP + H+ + Pantetheine 4'-phosphate → Dephospho-CoA + Diphosphate | cytosol | 2.7.7.3 | EDV02086_1 | -
Dephospho-CoA kinase | ATP + Dephospho-CoA → ADP + CoA + H+ | cytosol | 2.7.1.24 | EDU99681_1 | -
L-aspartate oxidase | L-Aspartate + Ubiquinone-8 → H+ + Iminoaspartate + Ubiquinol-8 | cytosol | - | EDV00593_1 | -
Quinolinate synthase | Dihydroxyacetone phosphate + Iminoaspartate → 2 H2O + Phosphate + Quinolinate | cytosol | 2.5.1.72 | EDU99842_1 | -
Nicotinate-nucleotide diphosphorylase (carboxylating) | 2 H+ + 5-Phospho-alpha-D-ribose 1-diphosphate + Quinolinate → CO2 + Nicotinate D-ribonucleotide + Diphosphate | cytosol | 2.4.2.19 | EDU98687_1 | -
L-aspartate oxidase | L-Aspartate + Menaquinone 8 → H+ + Iminoaspartate + Menaquinol 8 | cytosol | - | EDV00593_1 | -
L-aspartate oxidase | L-Aspartate + Fumarate → H+ + Iminoaspartate + Succinate | cytosol | 1.5.99 | EDV00593_1 | -
L-aspartate oxidase | L-Aspartate + O2 → H+ + Hydrogen peroxide + Iminoaspartate | cytosol | 1.4.3.16 | EDV00593_1 | -
Biotin synthase | Dethiobiotin + 2 Sulfur ⇌ Biotin + Hydrogen sulfide | cytosol | 2.8.1.6 | EDV00944_1 | -
Biotin synthase | S-Adenosyl-L-methionine + Dethiobiotin + Sulfur → Biotin + 5'-Deoxyadenosine + H+ + L-Methionine | cytosol | 2.8.1.6 | EDU98620_1 | -
5'-deoxyadenosine nuclosidase | 5'-Deoxyadenosine + H2O → 5'-deoxyribose + Adenine | cytosol | - | EDV02223_1 | -
3,4-Dihydroxy-2-butanone-4-phosphate synthase | D-Ribulose 5-phosphate → 3,4-dihydroxy-2-butanone 4-phosphate + Formate + H+ | cytosol | 4.1.99.12 | EDV00789_1 or EDV02534_1 | -
Riboflavin synthase | 4-(1-D-Ribitylamino)-5-aminouracil + 3,4-dihydroxy-2-butanone 4-phosphate → 6,7-Dimethyl-8-(1-D-ribityl)lumazine + 2 H2O + Phosphate | cytosol | 2.5.1.78 | EDV00097_1 or (EDU99064_1 and EDV00097_1) | -
Riboflavin synthase | 2 6,7-Dimethyl-8-(1-D-ribityl)lumazine → 4-(1-D-Ribitylamino)-5-aminouracil + Riboflavin | cytosol | 2.5.1.9 | EDV00097_1 or (EDU99064_1 and EDV00097_1) | -
Riboflavin kinase | ATP + Riboflavin → ADP + FMN + H+ | cytosol | 2.7.1.26 | EDV01579_1 | -
FMN adenylyltransferase | ATP + FMN + H+ → FAD + Diphosphate | cytosol | 2.7.7.2 | EDV01579_1 | -
FMN reductase | FMN + H+ + NADH → Reduced FMN + NAD+ | cytosol | 1.5.1.42 | EDU98684_1 | -
1-hydroxy-2-methyl-2-(E)-butenyl 4-diphosphate reductase (dmpp) | H+ + 1-hydroxy-2-methyl-2-(E)-butenyl 4-diphosphate + NADH → Dimethylallyl diphosphate + H2O + NAD+ | cytosol | 1.17.1.2 | EDV00289_1 or EDV00974_1 | -
Dimethylallyltranstransferase | Dimethylallyl diphosphate + Isopentenyl diphosphate → Geranyl diphosphate + Diphosphate | cytosol | 2.5.1.1 | EDV00292_1 or EDV02067_1 | -
Geranyltranstransferase | Geranyl diphosphate + Isopentenyl diphosphate → Farnesyl diphosphate + Diphosphate | cytosol | 2.5.1.10 | EDV00292_1 or EDV02067_1 | -
Octaprenyl pyrophosphate synthase | Farnesyl diphosphate + 5 Isopentenyl diphosphate → All-trans-Octaprenyl diphosphate + 5 Diphosphate | cytosol | 2.5.1.90 | EDV02067_1 | -
Undecaprenyl diphosphate synthase | Farnesyl diphosphate + 8 Isopentenyl diphosphate → 8 Diphosphate + Undecaprenyl diphosphate | cytosol | 2.5.1, 2.5.1.31, 2.5.1. | EDV00213_1 | -
Isopentenyl-diphosphate D-isomerase | Isopentenyl diphosphate ⇌ Dimethylallyl diphosphate | cytosol | 5.3.3.2 | EDU99475_1 | -
Erythrose 4-phosphate dehydrogenase | D-Erythrose 4-phosphate + H2O + NAD+ ⇌ 4-Phospho-D-erythronate + 2 H+ + NADH | cytosol | 1.2.1.72 | EDV02152_1 | -
Erythronate 4-phosphate (4per) dehydrogenase | 4-Phospho-D-erythronate + NAD+ ⇌ H+ + NADH + 2-Oxo-3-hydroxy-4-phosphobutanoate | cytosol | 1.1.1.290 | EDV01688_1 | -
GDP diphosphokinase | ATP + GDP → AMP + H+ + Guanosine 3',5'-bis(diphosphate) | cytosol | 2.7.6.5 | EDU99158_1 | -
Guanosine-3',5'-bis(diphosphate) 3'-diphosphatase | H2O + Guanosine 3',5'-bis(diphosphate) → GDP + Diphosphate | cytosol | 3.1.7.2 | EDU99158_1 or EDV01388_1 | -
GTP cyclohydrolase I | GTP + H2O → 2-Amino-4-hydroxy-6-(erythro-1,2,3-trihydroxypropyl)dihydropteridine triphosphate + Formate + H+ | cytosol | 3.5.4.16 | EDU99740_1 or EDV00763_1 | -
Dihydroneopterin triphosphate pyrophosphatase | 2-Amino-4-hydroxy-6-(erythro-1,2,3-trihydroxypropyl)dihydropteridine triphosphate + H2O → Dihydroneopterin monophosphate + H+ + Diphosphate | cytosol | 3.6.1.67 | EDU99778_1 | -
Dihydroneopterin monophosphate dephosphorylase | Dihydroneopterin monophosphate + H2O → Dihydroneopterin + Phosphate | cytosol | 3.6.1.- | EDU99778_1 | -
Dihydroneopterin aldolase reversible | Dihydroneopterin ⇌ 6-hydroxymethyl dihydropterin + Glycolaldehyde | cytosol | 4.1.2.25 | EDU99722_1 | -
6-hydroxymethyl-dihydropterin pyrophosphokinase | 6-hydroxymethyl dihydropterin + ATP → 6-hydroxymethyl-dihydropterin pyrophosphate + AMP + H+ | cytosol | 2.7.6.3 | EDV02043_1 | -
GTP cyclohydrolase II (25drapp) | GTP + 3 H2O → 2,5-Diamino-6-(ribosylamino)-4-(3H)-pyrimidinone 5'-phosphate + Formate + 2 H+ + Diphosphate | cytosol | 3.5.4.25 | EDV00789_1 | -
Diaminohydroxyphosphoribosylaminopryrimidine deaminase (25drapp) | 2,5-Diamino-6-(ribosylamino)-4-(3H)-pyrimidinone 5'-phosphate + H+ + H2O → 5-Amino-6-(5'-phosphoribosylamino)uracil + Ammonium | cytosol | 3.5.4.26 | EDV00215_1 or EDV02795_1 | -
5-amino-6-(5-phosphoribosylamino)uracil reductase | 5-Amino-6-(5'-phosphoribosylamino)uracil + H+ + NADPH → 5-Amino-6-(5'-phosphoribitylamino)uracil + NADP+ | cytosol | 1.1.1.193 | EDV00215_1 | -
Pyrimidine phosphatase | 5-Amino-6-(5'-phosphoribitylamino)uracil + H2O → 4-(1-D-Ribitylamino)-5-aminouracil + Phosphate | cytosol | 3.1.3.- | - | -
GTP diphosphokinase | ATP + GTP → AMP + Guanosine 3'-diphosphate 5'-triphosphate + H+ | cytosol | 2.7.6.5 | EDU99158_1 | -
Guanosine 3'-diphosphate 5'-triphosphate 3'-diphosphatase | Guanosine 3'-diphosphate 5'-triphosphate + H2O → GTP + Diphosphate | cytosol | 3.1.7.2 | EDU99158_1 or EDV01388_1 | -
Hydroxymethylpyrimidine kinase (ATP) | 4-Amino-5-hydroxymethyl-2-methylpyrimidine + ATP → 4-Amino-2-methyl-5-phosphomethylpyrimidine + ADP + H+ | cytosol | 2.7.1.49 | EDU98716_1 or EDV01507_1 | -
Isochorismate synthase | Chorismate ⇌ Isochorismate | cytosol | 5.4.4.2 | EDV02523_1 | -
1-hydroxy-2-methyl-2-(E)-butenyl 4-diphosphate reductase (ipdp) | H+ + 1-hydroxy-2-methyl-2-(E)-butenyl 4-diphosphate + NADH → H2O + Isopentenyl diphosphate + NAD+ | cytosol | 1.17.1.2 | EDV00289_1 or EDV00974_1 | -
Lipoyl(octanoyl) transferase | H+ + Octanoyl-ACP (n-C8:0ACP) → Acyl carrier protein + Octanoate (protein bound) | cytosol | - | EDV00171_1 | -
Lipoate synthase | [4Fe-4S] iron-sulfur cluster + 2 S-Adenosyl-L-methionine + H+ + NAD+ + Octanoate (protein bound) → [2Fe-2S] iron-sulfur cluster + 2 5'-Deoxyadenosine + 2 Fe2+ + Lipoate (protein bound) + 2 L-Methionine + NADH | cytosol | - | EDU99177_1 | -
Biotin synthase | [2Fe-2S] iron-sulfur cluster + S-Adenosyl-L-methionine + Dethiobiotin → [2Fe-1S] desulfurated iron-sulfur cluster + Biotin + 5'-Deoxyadenosine + H+ + L-Methionine | cytosol | - | EDU98620_1 | -
SUF [2Fe-2S] regeneration | [2Fe-1S] desulfurated iron-sulfur cluster + ATP + H2O + SufBCD scaffold complex + SufSE with bound sulfur → ADP + 5 H+ + Phosphate + SufBCD with bound [2Fe-2S] cluster + SufSE sulfur acceptor complex | cytosol | - | EDV02328_1 and EDV02424_1 and EDV02425_1 and EDV02426_1 and EDV02427_1 | -
SUF [2Fe-2S] Synthesis II | ATP + FADH2 + 2 Fe2+ + H2O + SufBCD with bound [2Fe-2S] cluster + 2 SufSE with bound sulfur → ADP + FAD + 7 H+ + Phosphate + SufBCD with two bound [2Fe-2S] clusters + 2 SufSE sulfur acceptor complex | cytosol | - | - | -
SUF [4Fe-4S] Reduction | FADH2 + 2 H+ + SufBCD with two bound [2Fe-2S] clusters → FAD + SufBCD with bound [4Fe-4S] cluster | cytosol | - | EDV02424_1 and EDV02425_1 and EDV02426_1 | -
SUF [4Fe-4S] Transfer | 4 H+ + SufBCD with bound [4Fe-4S] cluster → [4Fe-4S] iron-sulfur cluster + SufBCD scaffold complex | cytosol | - | - | -
Iron-sulfur cluster damage (nitrous oxide, spontaneous) | 2 [4Fe-4S] iron-sulfur cluster + 2 H+ + 2 Nitric oxide → 2 [3Fe-4S] damaged iron-sulfur cluster + 2 Fe3+ + H2O + Nitrous oxide | cytosol | - | none (spontaneous) | -
Iron-sulfur cluster repair | [3Fe-4S] damaged iron-sulfur cluster + Fe2+ → [4Fe-4S] iron-sulfur cluster | cytosol | - | EDU98974_1 | -
SUF Cysteine desulfuration | L-Cysteine + SufSE sulfur acceptor complex → L-Alanine + SufSE with bound sulfur | cytosol | - | EDV02328_1 and EDV02427_1 | -
Ferrochelatase | Fe2+ + Protoporphyrin → 2 H+ + Protoheme | cytosol | 4.99.1.1 | - | -
3-methyl-2-oxobutanoate hydroxymethyltransferase | 3-Methyl-2-oxobutanoate + H2O + 5,10-Methylenetetrahydrofolate → 2-Dehydropantoate + 5,6,7,8-Tetrahydrofolate | cytosol | 2.1.2.11 | EDU99048_1 | -
2-dehydropantoate 2-reductase | 2-Dehydropantoate + H+ + NADPH → NADP+ + (R)-Pantoate | cytosol | 1.1.1.169 | - | -
NAD diphosphatase | H2O + NAD+ → AMP + 2 H+ + NMN | cytosol | 3.6.1.9 | EDV00870_1 or EDV02454_1 or EDV02619_1 | -
Nicotinamide-nucleotide adenylyltransferase | ATP + H+ + NMN → NAD+ + Diphosphate | cytosol | 2.7.7.18 | EDU99275_1 | -
NAD kinase | ATP + NAD+ → ADP + H+ + NADP+ | cytosol | 2.7.1.23 | EDU99226_1 | -
NAD synthase (nh3) | ATP + Deamino-NAD+ + Ammonium → AMP + H+ + NAD+ + Diphosphate | cytosol | 6.3.1.5 | EDU98641_1 | -
Ribosylnicotinamide kinase | ATP + N Ribosylnicotinamide C11H15N2O5 → ADP + H+ + NMN | cytosol | 2.7.1.22 | - | -

Genes: EDU98963_1, EDV00835_1, EDV02373_1, EDV02223_1, EDV01926_1, EDU98995_1, EDV00199_1, EDV00912_1, EDV00419_1, EDV02391_1, EDV00215_1, EDV02156_1, EDV00593_1, EDV00944_1, EDU98620_1, EDV00674_1, EDV00789_1, EDV02534_1, EDU99696_1, EDU99530_1, EDV00719_1, EDV02521_1, EDU99722_1, EDV02795_1, EDU99227_1, EDV00292_1, EDV02067_1, EDV00289_1, EDV00974_1, EDU99778_1, EDU99681_1, EDU99264_1, EDV01869_1, EDV02152_1, EDU98974_1, EDV01579_1, EDU98684_1, EDU99158_1, EDV01388_1, EDV01598_1, EDU99740_1, EDV00763_1, EDU98716_1, EDV01507_1, EDV02043_1, EDV02523_1, EDU99475_1, EDV00171_1, EDU99177_1, EDV00721_1, EDU98656_1, EDU99220_1, EDU99048_1, EDV00870_1, EDV02454_1, EDV02619_1, EDU99226_1, EDU98641_1, EDU99275_1, EDU98687_1, EDV02522_1, EDV02155_1, EDU98659_1, EDU99225_1, EDV01688_1, EDU98707_1, EDU99625_1, EDV02143_1, EDV02086_1, EDU99507_1, EDU99842_1, EDV00097_1, EDU99064_1, EDV02328_1, EDV02424_1, EDV02425_1, EDV02426_1, EDV02427_1, EDU99374_1, EDV02519_1, EDV02520_1, EDV00945_1, EDV02407_1, EDV02393_1, EDV00213_1